# Polyketide sugar unit biosynthesis - Prochlorococcus marinus subsp. pastoris CCMP1986
KEGG pathway pmm00523
Organism: Prochlorococcus marinus subsp. pastoris CCMP1986 (Prokaryotes > Bacteria > Cyanobacteriota > Prochlorococcus)
Projected from a reference pathway through KEGG orthologs, so not all of it need apply to this organism.
Class: Metabolism > Metabolism of terpenoids and polyketides

[Reactions]
dTDP-glucose => dTDP-4-oxo-6-deoxy-D-glucose. dTDP-glucose <=> dTDP-4-oxo-6-deoxy-D-glucose + H2O (R06513, EC 4.2.1.46). Catalysed by dTDP-glucose 4,6-dehydratase: PMM1257.
dTDP-4-dehydro-beta-L-rhamnose => dTDP-L-rhamnose. dTDP-L-rhamnose + NADP+ <=> dTDP-4-dehydro-beta-L-rhamnose + NADPH + H+ (R02777, EC 1.1.1.133). Catalysed by dTDP-4-dehydrorhamnose reductase: rfbD (PMM1233).

[Other genes on the map]
PMM1260: Nucleoside-diphosphate-sugar epimerase [K08678; EC 4.1.1.35]
